Butirosin and neomycin biosynthesis in Staphylococcus aureus (strain MSSA476)
Subsystem of Path2Models BMID000000141228, a genome-scale metabolic model of Staphylococcus aureus (strain MSSA476). It holds 3 reactions and 2 genes.
The model assigns no subsystems; reactions are grouped by the KEGG pathway of their KEGG reaction, so a group may be only a fragment of its pathway. Arrows are two-way because the pipeline did not curate directions.

1. ATP:D-glucose 6-phosphotransferase, EC 2.7.1.1, 2.7.1.2
   H(+) + beta-D-glucose 6-phosphate(2-) + ADP <=> ATP + D-glucopyranose  (intracellular)
   Genes: SAS1485
   KEGG R00299

2. FMNH2:NADP+ oxidoreductase, EC 1.5.1.-, 1.5.1.29, 1.5.1.38, 1.5.1.39
   2 H(+) + flavin mononucleotide + NADPH <=> FMNH2 + NADP(+)  (intracellular)
   Genes: SAS0316
   KEGG R05706

3. FMNH2:NAD+ oxidoreductase, EC 1.5.1.-, 1.5.1.29, 1.5.1.39, 1.5.1.41, 1.5.1.42
   2 H(+) + NADH(2-) + flavin mononucleotide <=> FMNH2 + NAD(+)  (intracellular)
   Genes: SAS0316
   KEGG R05705

Genes: SAS1485, SAS0316